One subsystem of 2702.164 (emmamglass/Gardnerella_Pangenome), a genome-scale metabolic model of Gardnerella vaginalis: 15 reactions and 12 genes.
The model file names no subsystems; reactions are grouped by the subsystem or pathway that their identifiers have in BiGG, VMH, KEGG or MetaCyc, so a group may be only a fragment of its pathway.
Identifiers like bac:BamMC406_5161 are KEGG genes, often of other species, which seem to stand in for this genome's matching genes.

1. rxn05124, EC 1.4.3.-, 1.4.3.M3
   O2 + gamma-L-Glutamylputrescine + H2O -> gamma-glutamyl-gamma-butyraldehyde + H2O2 + NH3  (cytosol)
   Genes: bac:BamMC406_5161

2. 4-Guanidinobutanamide amidohydrolase, EC 3.5.1.4
   4-Guanidinobutanamide + H2O -> 4-Guanidinobutanoate + NH3  (cytosol)
   Genes: vei:Veis_0353 or lagg:B0E33_10030

3. L-erythro-4-Hydroxyglutamate:2-oxoglutarate aminotransferase, EC 2.6.1.1, 2.6.1.23
   (2S,4R)-2-amino-4-hydroxypentanedioate + 2-Oxoglutarate <-> (2R)-2-hydroxy-4-oxopentanedioate + L-Glutamate  (cytosol)
   Genes: gvg:HMPREF0421_20325

4. Amino-Acid N-Acetyltransferase, EC 2.3.1.1
   Acetyl-CoA + L-Glutamate -> CoA + N-Acetyl-L-glutamate + H+  (cytosol)
   Genes: cig:E7741_00380

5. ATP-L-glutamate 5-phosphotransferase, EC 2.7.2.11
   ATP + L-Glutamate <-> L-Glutamyl 5-phosphate + ADP  (cytosol)
   Genes: gvh:HMPREF9231_1231

6. Glutamate-5-Semialdehyde Dehydrogenase, Glyoxysome, EC 1.2.1.41
   NADPH + H+ + L-Glutamyl 5-phosphate -> L-Glutamate5-semialdehyde + NADP + Phosphate  (cytosol)
   Genes: gvg:HMPREF0421_20864

7. Acetyl-Coa:Putrescine N-Acetyltransferase, EC 2.3.1.57
   Putrescine + Acetyl-CoA -> N-Acetylputrescine + CoA + H+  (cytosol)
   Genes: frf:LO80_03075

8. HPROa, EC 1.5.1.2
   trans-4-Hydroxy-L-proline + NAD <-> 3-Hydroxy-L-1-pyrroline-5-carboxylate + NADH + 2 H+  (cytosol)
   Genes: gvh:HMPREF9231_0861

9. L-hydroxyproline dehydrogenase (NADP), EC 1.5.1.2
   NADP + trans-4-Hydroxy-L-proline <-> NADPH + 2 H+ + 3-Hydroxy-L-1-pyrroline-5-carboxylate  (cytosol)
   Genes: gvh:HMPREF9231_0861

10. L-Arginine amidinohydrolase, EC 3.5.3.1
   L-Arginine + H2O <-> Ornithine + Urea  (cytosol)

11. L-Ornithine Ammonia-Lyase (Cyclizing; L-Proline-Forming), EC 4.3.1.12
   Ornithine -> L-Proline + NH3  (cytosol)
   Genes: car:cauri_1343

12. 1-pyrroline-5-carboxylate reductase, EC 1.5.1.2
   NADP + L-Proline <-> 1-Pyrroline-5-carboxylate + NADPH + 2 H+  (cytosol)
   Genes: gvh:HMPREF9231_0861

13. 1-pyrroline-5-carboxylate reductase, EC 1.5.1.2
   NAD + L-Proline <-> NADH + 2 H+ + 1-Pyrroline-5-carboxylate  (cytosol)
   Genes: gvh:HMPREF9231_0861

14. Proline Racemase, EC 5.1.1.4
   L-Proline -> D-Proline  (cytosol)
   Genes: hdi:HDIA_0807

15. rxn05776, EC 3.4.11.5
   L-Proline -> H2O  (cytosol)
   Genes: rsa:RSal33209_1811

Genes: cig:E7741_00380, bac:BamMC406_5161, vei:Veis_0353, lagg:B0E33_10030, gvg:HMPREF0421_20325, gvh:HMPREF9231_1231, car:cauri_1343, frf:LO80_03075, gvh:HMPREF9231_0861, gvg:HMPREF0421_20864, hdi:HDIA_0807, rsa:RSal33209_1811

Subsystem: Arginine and proline metabolism